Path2Models BMID000000141987: D-Alanine metabolism
Organism: Acinetobacter calcoaceticus (strain PHEA-2)
2 reactions and 6 genes.
The model assigns no subsystems; reactions are grouped by the KEGG pathway of their KEGG reaction, so a group may be only a fragment of its pathway. Arrows are two-way because the pipeline did not curate directions.

- H(+) + D-alanyl-D-alanine + ADP + phosphate ⇌ 2 D-alanine zwitterion + ATP in the intracellular. D-alanine:D-alanine ligase (ADP-forming) (EC 6.3.2.4), encoded by ddlB or MetaCyc_GH86_2855_MONOMER.
- D-alanine zwitterion ⇌ L-alanine zwitterion in the intracellular. alanine racemase (EC 5.1.1.1), encoded by alr2 or alr or dadX or MetaCyc_GH86_727_MONOMER.